Pathway: Biosynthesis of cofactors - Paraburkholderia phytofirmans PsJN (part 1 of 2)
KEGG pathway bpy01240
Organism: Paraburkholderia phytofirmans PsJN (Prokaryotes > Bacteria > Betaproteobacteria > Paraburkholderia)
Derived from the reference map by orthology, which does not show that the pathway is active here.
Only part of this genome's gene assignments is listed here.
Class: Pathway map

Heme biosynthesis, plants and bacteria, glutamate => heme (module M00121, complete in this genome)
(1) L-Glutamate => L-Glutamyl-tRNA(Glu). tRNA(Glu) + L-Glutamate + ATP <=> L-Glutamyl-tRNA(Glu) + Diphosphate + AMP (R05578, EC 6.1.1.17). Catalysed by glutamyl-tRNA synthetase: Bphyt_2495.
(2) L-Glutamyl-tRNA(Glu) => (S)-4-Amino-5-oxopentanoate. L-Glutamyl-tRNA(Glu) + NADPH + H+ <=> (S)-4-Amino-5-oxopentanoate + tRNA(Glu) + NADP+ (R04109, EC 1.2.1.70). Catalysed by glutamyl-tRNA reductase: Bphyt_3521.
(3) (S)-4-Amino-5-oxopentanoate => 5-Aminolevulinate. 5-Aminolevulinate <=> (S)-4-Amino-5-oxopentanoate (R02272, EC 5.4.3.8). Catalysed by glutamate-1-semialdehyde 2,1-aminomutase: Bphyt_2005, Bphyt_3098, Bphyt_6410, Bphyt_6417.
(4) 5-Aminolevulinate => Porphobilinogen. 2 5-Aminolevulinate <=> Porphobilinogen + 2 H2O (R00036, EC 4.2.1.24). Catalysed by porphobilinogen synthase: Bphyt_3613.
(5) Porphobilinogen => Hydroxymethylbilane. 4 Porphobilinogen + H2O <=> Hydroxymethylbilane + 4 Ammonia (R00084, EC 2.5.1.61). Catalysed by hydroxymethylbilane synthase: Bphyt_1069.
(6) Hydroxymethylbilane => Uroporphyrinogen III. Hydroxymethylbilane <=> Uroporphyrinogen III + H2O (R03165, EC 4.2.1.75). Catalysed by uroporphyrinogen III methyltransferase / synthase: Bphyt_1070.
(7) Uroporphyrinogen III => Coproporphyrinogen III. Uroporphyrinogen III <=> Coproporphyrinogen III + 4 CO2 (R03197, EC 4.1.1.37). Catalysed by uroporphyrinogen decarboxylase: Bphyt_3890.
(8) Coproporphyrinogen III => Protoporphyrinogen IX. Coproporphyrinogen III + Oxygen <=> Protoporphyrinogen IX + 2 CO2 + 2 H2O (R03220, EC 1.3.3.3). Catalysed by coproporphyrinogen III oxidase: Bphyt_1299. Alternatively: Coproporphyrinogen III + 2 S-Adenosyl-L-methionine <=> Protoporphyrinogen IX + 2 CO2 + 2 L-Methionine + 2 5'-Deoxyadenosine (R06895, EC 1.3.98.3). Catalysed by oxygen-independent coproporphyrinogen III oxidase: Bphyt_3122.
(9) Protoporphyrinogen IX => Protoporphyrin. Protoporphyrinogen IX + 3 Oxygen <=> Protoporphyrin + 3 Hydrogen peroxide (R03222, EC 1.3.3.4). Catalysed by protoporphyrinogen/coproporphyrinogen III oxidase: Bphyt_0073. Alternatively: Protoporphyrinogen IX + 3 Acceptor <=> Protoporphyrin + 3 Reduced acceptor (R12605, EC 1.3.99.-). Catalysed by protoporphyrinogen IX oxidase: Bphyt_3376.
(10) Protoporphyrin => Heme. Protoporphyrin + Fe2+ <=> Heme + 2 H+ (R00310, EC 4.98.1.1). Catalysed by protoporphyrin/coproporphyrin ferrochelatase: Bphyt_0733.

Cobalamin biosynthesis, cobyrinate a,c-diamide => cobalamin (module M00122, complete in this genome)
(1) Cob(II)yrinate a,c diamide => Adenosyl cobyrinate a,c diamide. 2 ATP + 2 Cob(II)yrinate a,c diamide + [Reduced NADPH---hemoprotein reductase] <=> 2 Triphosphate + 2 Adenosyl cobyrinate a,c diamide + [Oxidized NADPH---hemoprotein reductase] (R12184, EC 2.5.1.17). Catalysed by cob(I)alamin adenosyltransferase: Bphyt_0722; cob(I)alamin adenosyltransferase: Bphyt_4997.
(2) Adenosyl cobyrinate a,c diamide => Adenosyl cobyrinate hexaamide. Adenosyl cobyrinate a,c diamide + 4 L-Glutamine + 4 ATP + 4 H2O <=> Adenosyl cobyrinate hexaamide + 4 L-Glutamate + 4 Orthophosphate + 4 ADP (R05225, EC 6.3.5.10). Catalysed by adenosylcobyric acid synthase: Bphyt_1005.
(3) Adenosyl cobyrinate hexaamide => Adenosyl cobinamide. ATP + Adenosyl cobyrinate hexaamide + (R)-1-Aminopropan-2-ol <=> ADP + Orthophosphate + Adenosyl cobinamide (R07302, EC 6.3.1.10). Catalysed by cobalamin biosynthesis protein CobC: Bphyt_1002; adenosylcobinamide-phosphate synthase: Bphyt_1003, Bphyt_2972.
(4) Adenosyl cobinamide => Adenosyl cobinamide phosphate. Adenosyl cobinamide + ATP <=> Adenosyl cobinamide phosphate + ADP (R05221, EC 2.7.1.156). Catalysed by adenosylcobinamide kinase / adenosylcobinamide-phosphate guanylyltransferase: Bphyt_1004. Alternatively: Adenosyl cobinamide + GTP <=> Adenosyl cobinamide phosphate + GDP (R06558, EC 2.7.1.156). Catalysed by adenosylcobinamide kinase / adenosylcobinamide-phosphate guanylyltransferase: Bphyt_1004.
Alternative to steps 3-4: Adenosyl cobyrinate hexaamide => Adenosyl cobinamide phosphate. Adenosyl cobyrinate hexaamide + D-1-Aminopropan-2-ol O-phosphate + ATP <=> Adenosyl cobinamide phosphate + ADP + Orthophosphate (R06529, EC 6.3.1.10). Catalysed by cobalamin biosynthesis protein CobC: Bphyt_1002; adenosylcobinamide-phosphate synthase: Bphyt_1003, Bphyt_2972.
(5) Adenosyl cobinamide phosphate => Adenosine-GDP-cobinamide. Adenosyl cobinamide phosphate + GTP <=> Adenosine-GDP-cobinamide + Diphosphate (R05222, EC 2.7.7.62). Catalysed by adenosylcobinamide kinase / adenosylcobinamide-phosphate guanylyltransferase: Bphyt_1004.
(6) New starting compound: Dimethylbenzimidazole => N1-(5-Phospho-alpha-D-ribosyl)-5,6-dimethylbenzimidazole. Nicotinate D-ribonucleotide + Dimethylbenzimidazole <=> Nicotinate + N1-(5-Phospho-alpha-D-ribosyl)-5,6-dimethylbenzimidazole + H+ (R04148, EC 2.4.2.21). Catalysed by nicotinate-nucleotide--dimethylbenzimidazole phosphoribosyltransferase: Bphyt_0998.
(7) N1-(5-Phospho-alpha-D-ribosyl)-5,6-dimethylbenzimidazole => alpha-Ribazole. N1-(5-Phospho-alpha-D-ribosyl)-5,6-dimethylbenzimidazole + H2O <=> alpha-Ribazole + Orthophosphate (R04594, EC 3.1.3.73). Catalysed by alpha-ribazole phosphatase: Bphyt_1000.
(8) Adenosine-GDP-cobinamide + alpha-Ribazole => Cobamide coenzyme. Cobamide coenzyme + GMP <=> Adenosine-GDP-cobinamide + alpha-Ribazole (R05223, EC 2.7.8.26). Catalysed by adenosylcobinamide-GDP ribazoletransferase: Bphyt_0999.

NAD biosynthesis, aspartate => quinolinate => NAD (module M00115, complete in this genome)
(1) L-Aspartate => Iminoaspartate. L-Aspartate + Oxygen <=> Iminoaspartate + Hydrogen peroxide (R00481, EC 1.4.3.16). Catalysed by L-aspartate oxidase: Bphyt_3151. Alternatively: L-Aspartate + NAD+ <=> Iminoaspartate + NADH + H+ (R07410, EC 1.4.1.21). Catalysed by aspartate dehydrogenase: Bphyt_7066. Alternatively: L-Aspartate + NADP+ <=> Iminoaspartate + NADPH + H+ (R07407, EC 1.4.1.21). Catalysed by aspartate dehydrogenase: Bphyt_7066.
(2) Iminoaspartate => Quinolinate. Quinolinate + 2 H2O + Orthophosphate <=> Iminoaspartate + Glycerone phosphate (R04292, EC 2.5.1.72). Catalysed by quinolinate synthase: Bphyt_3153.
(3) Quinolinate => Nicotinate D-ribonucleotide. Nicotinate D-ribonucleotide + Diphosphate + CO2 <=> Quinolinate + 5-Phospho-alpha-D-ribose 1-diphosphate (R03348, EC 2.4.2.19). Catalysed by nicotinate-nucleotide pyrophosphorylase (carboxylating): Bphyt_3152.
(4) Nicotinate D-ribonucleotide => Deamino-NAD+. ATP + Nicotinate D-ribonucleotide <=> Diphosphate + Deamino-NAD+ (R03005, EC 2.7.7.18). Catalysed by nicotinate-nucleotide adenylyltransferase: Bphyt_1298.
(5) Deamino-NAD+ => NAD+. ATP + Deamino-NAD+ + Ammonia <=> AMP + Diphosphate + NAD+ (R00189, EC 6.3.1.5). Catalysed by NAD+ synthase: Bphyt_4784. Alternatively: ATP + Deamino-NAD+ + L-Glutamine + H2O <=> AMP + Diphosphate + NAD+ + L-Glutamate (R00257, EC 6.3.5.1). Catalysed by NAD+ synthase (glutamine-hydrolysing): Bphyt_1117.

Tetrahydrofolate biosynthesis, GTP => THF (module M00126, complete in this genome)
(1) GTP => Formamidopyrimidine nucleoside triphosphate. GTP + H2O <=> Formamidopyrimidine nucleoside triphosphate (R00428, EC 3.5.4.16). Catalysed by GTP cyclohydrolase IA: Bphyt_4310; GTP cyclohydrolase IB: Bphyt_6780.
(2) Formamidopyrimidine nucleoside triphosphate => 2,5-Diaminopyrimidine nucleoside triphosphate. Formamidopyrimidine nucleoside triphosphate + H2O <=> 2,5-Diaminopyrimidine nucleoside triphosphate + Formate (R05046, EC 3.5.4.16). Catalysed by GTP cyclohydrolase IA: Bphyt_4310; GTP cyclohydrolase IB: Bphyt_6780.
(3) 2,5-Diaminopyrimidine nucleoside triphosphate <=> 2,5-Diamino-6-(5'-triphosphoryl-3',4'-trihydroxy-2'-oxopentyl)-amino-4-oxopyrimidine (R05048, EC 3.5.4.16). Catalysed by GTP cyclohydrolase IA: Bphyt_4310; GTP cyclohydrolase IB: Bphyt_6780.
(4) 2,5-Diamino-6-(5'-triphosphoryl-3',4'-trihydroxy-2'-oxopentyl)-amino-4-oxopyrimidine => 7,8-Dihydroneopterin 3'-triphosphate. 7,8-Dihydroneopterin 3'-triphosphate + H2O <=> 2,5-Diamino-6-(5'-triphosphoryl-3',4'-trihydroxy-2'-oxopentyl)-amino-4-oxopyrimidine (R04639, EC 3.5.4.16). Catalysed by GTP cyclohydrolase IA: Bphyt_4310; GTP cyclohydrolase IB: Bphyt_6780.
(5) 7,8-Dihydroneopterin 3'-triphosphate => Dihydroneopterin phosphate. 7,8-Dihydroneopterin 3'-triphosphate + H2O <=> Dihydroneopterin phosphate + Diphosphate (R04638, EC 3.6.1.67). Catalysed by dihydroneopterin triphosphate diphosphatase: Bphyt_0657.
(6) Dihydroneopterin phosphate => 7,8-Dihydroneopterin. Reaction R04621.
(7) 7,8-Dihydroneopterin => 6-(Hydroxymethyl)-7,8-dihydropterin. 7,8-Dihydroneopterin <=> Glycolaldehyde + 6-(Hydroxymethyl)-7,8-dihydropterin (R03504, EC 4.1.2.25). Catalysed by 7,8-dihydroneopterin aldolase/epimerase/oxygenase: Bphyt_3731.
(8) 6-(Hydroxymethyl)-7,8-dihydropterin => 6-Hydroxymethyl-7,8-dihydropterin diphosphate. ATP + 6-(Hydroxymethyl)-7,8-dihydropterin <=> AMP + 6-Hydroxymethyl-7,8-dihydropterin diphosphate (R03503, EC 2.7.6.3). Catalysed by 2-amino-4-hydroxy-6-hydroxymethyldihydropteridine diphosphokinase: Bphyt_0743.
(9) From the product of step 7: 6-(Hydroxymethyl)-7,8-dihydropterin => Dihydropteroate. 6-(Hydroxymethyl)-7,8-dihydropterin + 4-Aminobenzoate <=> Dihydropteroate + H2O (R03066, EC 2.5.1.15). Catalysed by dihydropteroate synthase: Bphyt_2861.
(10) From the product of step 8: 6-Hydroxymethyl-7,8-dihydropterin diphosphate => Dihydropteroate. 6-Hydroxymethyl-7,8-dihydropterin diphosphate + 4-Aminobenzoate <=> Diphosphate + Dihydropteroate (R03067, EC 2.5.1.15). Catalysed by dihydropteroate synthase: Bphyt_2861.
(11) Dihydropteroate => Dihydrofolate. ATP + Dihydropteroate + L-Glutamate <=> ADP + Orthophosphate + Dihydrofolate (R02237, EC 6.3.2.12, 6.3.2.17). Catalysed by dihydrofolate synthase / folylpolyglutamate synthase: Bphyt_6838.
(12) Dihydrofolate <=> Tetrahydrofolate. Tetrahydrofolate + NAD+ <=> Dihydrofolate + NADH + H+ (R00936, EC 1.5.1.3). Catalysed by dihydrofolate reductase: Bphyt_2964. Alternatively: Tetrahydrofolate + NADP+ <=> Dihydrofolate + NADPH + H+ (R00939, EC 1.5.1.3). Catalysed by dihydrofolate reductase: Bphyt_2964.

Pyrimidine ribonucleotide biosynthesis, UMP => UDP/UTP,CDP/CTP (module M00052, complete in this genome)
(1) UMP <=> UDP. ATP + UMP <=> ADP + UDP (R00158, EC 2.7.4.22). Catalysed by uridylate kinase: Bphyt_2453.
(2) UDP <=> UTP. ATP + UDP <=> ADP + UTP (R00156, EC 2.7.4.6). Catalysed by nucleoside-diphosphate kinase: Bphyt_2544.
(3) UTP => CTP. ATP + UTP + Ammonia <=> ADP + Orthophosphate + CTP (R00571, EC 6.3.4.2). Catalysed by CTP synthase: Bphyt_2562. Alternatively: ATP + UTP + L-Glutamine + H2O <=> ADP + Orthophosphate + CTP + L-Glutamate (R00573, EC 6.3.4.2). Catalysed by CTP synthase: Bphyt_2562.
(4) CTP <=> CDP. ATP + CDP <=> ADP + CTP (R00570, EC 2.7.4.6). Catalysed by nucleoside-diphosphate kinase: Bphyt_2544.

Pantothenate biosynthesis, valine/L-aspartate => pantothenate (module M00119, complete in this genome)
(1) L-Valine <=> 3-Methyl-2-oxobutanoic acid. L-Valine + 2-Oxoglutarate <=> 3-Methyl-2-oxobutanoic acid + L-Glutamate (R01214, EC 2.6.1.42). Catalysed by branched-chain amino acid aminotransferase: Bphyt_3280.
(2) 3-Methyl-2-oxobutanoic acid => 2-Dehydropantoate. 5,10-Methylenetetrahydrofolate + 3-Methyl-2-oxobutanoic acid + H2O <=> Tetrahydrofolate + 2-Dehydropantoate (R01226, EC 2.1.2.11). Catalysed by 3-methyl-2-oxobutanoate hydroxymethyltransferase: Bphyt_0741.
(3) 2-Dehydropantoate => (R)-Pantoate. (R)-Pantoate + NADP+ <=> 2-Dehydropantoate + NADPH + H+ (R02472, EC 1.1.1.169). Catalysed by 2-dehydropantoate 2-reductase: Bphyt_4423, Bphyt_5159, Bphyt_5382, Bphyt_5508, Bphyt_6024.
(4) New starting compound: L-Aspartate => beta-Alanine. L-Aspartate <=> beta-Alanine + CO2 (R00489, EC 4.1.1.11). Catalysed by aspartate 1-decarboxylase: Bphyt_1009.
(5) (R)-Pantoate + beta-Alanine => Pantothenate. ATP + (R)-Pantoate + beta-Alanine <=> AMP + Diphosphate + Pantothenate (R02473, EC 6.3.2.1). Catalysed by pantoate--beta-alanine ligase: Bphyt_1010.

Coenzyme A biosynthesis, pantothenate => CoA (module M00120, complete in this genome)
(1) Pantothenate => D-4'-Phosphopantothenate. ATP + Pantothenate <=> ADP + D-4'-Phosphopantothenate (R03018, EC 2.7.1.33). Catalysed by type III pantothenate kinase: Bphyt_0489.
(2) D-4'-Phosphopantothenate => (R)-4'-Phosphopantothenoyl-L-cysteine. CTP + D-4'-Phosphopantothenate + L-Cysteine <=> CMP + Diphosphate + (R)-4'-Phosphopantothenoyl-L-cysteine (R04231, EC 6.3.2.5). Catalysed by phosphopantothenoylcysteine decarboxylase / phosphopantothenate---cysteine ligase: Bphyt_3161.
(3) (R)-4'-Phosphopantothenoyl-L-cysteine => Pantetheine 4'-phosphate. (R)-4'-Phosphopantothenoyl-L-cysteine <=> Pantetheine 4'-phosphate + CO2 (R03269, EC 4.1.1.36). Catalysed by phosphopantothenoylcysteine decarboxylase / phosphopantothenate---cysteine ligase: Bphyt_3161.
(4) Pantetheine 4'-phosphate => Dephospho-CoA. ATP + Pantetheine 4'-phosphate <=> Diphosphate + Dephospho-CoA (R03035, EC 2.7.7.3). Catalysed by pantetheine-phosphate adenylyltransferase: Bphyt_0580.
(5) Dephospho-CoA => CoA. ATP + Dephospho-CoA <=> ADP + CoA (R00130, EC 2.7.1.24). Catalysed by dephospho-CoA kinase: Bphyt_3455.

Biotin biosynthesis, pimeloyl-ACP/CoA => biotin (module M00123, complete in this genome)
(1) Pimeloyl-[acyl-carrier protein] => 8-Amino-7-oxononanoate. Pimeloyl-[acyl-carrier protein] + L-Alanine <=> 8-Amino-7-oxononanoate + Acyl-carrier protein + CO2 (R10124, EC 2.3.1.47). Catalysed by 8-amino-7-oxononanoate synthase: Bphyt_0446.
(2) New starting compound: Pimeloyl-CoA => 8-Amino-7-oxononanoate. Pimeloyl-CoA + L-Alanine <=> 8-Amino-7-oxononanoate + CoA + CO2 (R03210, EC 2.3.1.47). Catalysed by 8-amino-7-oxononanoate synthase: Bphyt_0446.
(3) 8-Amino-7-oxononanoate => 7,8-Diaminononanoate. S-Adenosyl-L-methionine + 8-Amino-7-oxononanoate <=> S-Adenosyl-4-methylthio-2-oxobutanoate + 7,8-Diaminononanoate (R03231, EC 2.6.1.62). Catalysed by adenosylmethionine---8-amino-7-oxononanoate aminotransferase: Bphyt_0447.
(4) 7,8-Diaminononanoate => Dethiobiotin. ATP + 7,8-Diaminononanoate + CO2 <=> ADP + Orthophosphate + Dethiobiotin (R03182, EC 6.3.3.3). Catalysed by dethiobiotin synthetase: Bphyt_0445.
(5) Dethiobiotin => Biotin. Dethiobiotin + Sulfur donor + 2 S-Adenosyl-L-methionine + 2 e- + 2 H+ <=> Biotin + 2 L-Methionine + 2 5'-Deoxyadenosine (R01078, EC 2.8.1.6). Catalysed by biotin synthase: Bphyt_0444.

Molybdenum cofactor biosynthesis, GTP => molybdenum cofactor (module M00880, complete in this genome)
(1) GTP => (8S)-3',8-Cyclo-7,8-dihydroguanosine 5'-triphosphate. GTP + S-Adenosyl-L-methionine + Reduced acceptor <=> (8S)-3',8-Cyclo-7,8-dihydroguanosine 5'-triphosphate + 5'-Deoxyadenosine + L-Methionine + Acceptor (R09394, EC 4.1.99.22). Catalysed by GTP 3',8-cyclase: Bphyt_2923.
(2) (8S)-3',8-Cyclo-7,8-dihydroguanosine 5'-triphosphate => Precursor Z. (8S)-3',8-Cyclo-7,8-dihydroguanosine 5'-triphosphate + H2O <=> Precursor Z + Diphosphate (R11372, EC 4.6.1.17). Catalysed by cyclic pyranopterin monophosphate synthase: Bphyt_3287.
(3) Precursor Z => Molybdopterin. Precursor Z + 2 Thiocarboxy-[sulfur-carrier protein] <=> Molybdopterin + 2 Sulfur-carrier protein (R09395, EC 2.8.1.12). Catalysed by molybdopterin synthase catalytic subunit: Bphyt_1810.
(4) Molybdopterin => Adenylated molybdopterin. ATP + Molybdopterin <=> Diphosphate + Adenylated molybdopterin (R09726, EC 2.7.7.75). Catalysed by molybdopterin adenylyltransferase: Bphyt_2967.
(5) Adenylated molybdopterin => Molybdoenzyme molybdenum cofactor. Adenylated molybdopterin + Molybdate <=> Molybdoenzyme molybdenum cofactor + AMP + H2O (R09735, EC 2.10.1.1). Catalysed by molybdopterin molybdotransferase: Bphyt_1808, Bphyt_2925.

Adenine ribonucleotide biosynthesis, IMP => ADP,ATP (module M00049, complete in this genome)
(1) IMP => N6-(1,2-Dicarboxyethyl)-AMP. GTP + IMP + L-Aspartate <=> GDP + Orthophosphate + N6-(1,2-Dicarboxyethyl)-AMP (R01135, EC 6.3.4.4). Catalysed by adenylosuccinate synthase: Bphyt_2530.
(2) N6-(1,2-Dicarboxyethyl)-AMP => AMP. N6-(1,2-Dicarboxyethyl)-AMP <=> Fumarate + AMP (R01083, EC 4.3.2.2). Catalysed by adenylosuccinate lyase: Bphyt_3366.
(3) AMP => ADP. ATP + AMP <=> 2 ADP (R00127, EC 2.7.4.3). Catalysed by adenylate kinase: Bphyt_3199.
(4) ADP => ATP. ATP + NDP <=> ADP + Nucleoside triphosphate (R00331, EC 2.7.4.6). Catalysed by nucleoside-diphosphate kinase: Bphyt_2544.

Lipoic acid biosynthesis, plants and bacteria, octanoyl-ACP => dihydrolipoyl-E2/H (module M00881, complete in this genome)
(1) Octanoyl-[acp] => [Lipoyl-carrier protein E2]-N6-octanoyl-L-lysine. Octanoyl-[acp] + Lipoyl-carrier protein E2 <=> [Lipoyl-carrier protein E2]-N6-octanoyl-L-lysine + Acyl-carrier protein (R12427, EC 2.3.1.181). Catalysed by lipoyl(octanoyl) transferase: Bphyt_0503.
(2) [Lipoyl-carrier protein E2]-N6-octanoyl-L-lysine => Enzyme N6-(dihydrolipoyl)lysine. [Lipoyl-carrier protein E2]-N6-octanoyl-L-lysine + [Fe-S] cluster scaffold protein carrying a [4Fe-4S]2+ cluster + 2 S-Adenosyl-L-methionine + 2 Reduced [2Fe-2S] ferredoxin + 8 H+ <=> Enzyme N6-(dihydrolipoyl)lysine + [Fe-S] cluster scaffold protein + 2 Hydrogen sulfide + 4 Fe2+ + 2 L-Methionine + 2 5'-Deoxyadenosine + 2 Oxidized [2Fe-2S] ferredoxin (R12423, EC 2.8.1.8). Catalysed by lipoyl synthase: Bphyt_0504, Bphyt_5917.
(3) From the substrate of step 1: Octanoyl-[acp] => [Glycine cleavage system H]-N6-octanoyl-L-lysine. Octanoyl-[acp] + Glycine cleavage system H <=> [Glycine cleavage system H]-N6-octanoyl-L-lysine + Acyl-carrier protein (R12428, EC 2.3.1.181). Catalysed by lipoyl(octanoyl) transferase: Bphyt_0503.
(4) [Glycine cleavage system H]-N6-octanoyl-L-lysine => Dihydrolipoylprotein. [Glycine cleavage system H]-N6-octanoyl-L-lysine + [Fe-S] cluster scaffold protein carrying a [4Fe-4S]2+ cluster + 2 S-Adenosyl-L-methionine + 2 Reduced [2Fe-2S] ferredoxin + 8 H+ <=> Dihydrolipoylprotein + [Fe-S] cluster scaffold protein + 2 Hydrogen sulfide + 4 Fe2+ + 2 L-Methionine + 2 5'-Deoxyadenosine + 2 Oxidized [2Fe-2S] ferredoxin (R12424, EC 2.8.1.8). Catalysed by lipoyl synthase: Bphyt_0504, Bphyt_5917.

Glutathione biosynthesis, glutamate => glutathione (module M00118, complete in this genome)
(1) L-Glutamate => gamma-L-Glutamyl-L-cysteine. ATP + L-Glutamate + L-Cysteine <=> ADP + Orthophosphate + gamma-L-Glutamyl-L-cysteine (R00894, EC 6.3.2.2). Catalysed by glutamate---cysteine ligase: Bphyt_0110, Bphyt_0527, Bphyt_3953.
(2) gamma-L-Glutamyl-L-cysteine => Glutathione. ATP + gamma-L-Glutamyl-L-cysteine + Glycine <=> ADP + Orthophosphate + Glutathione (R00497, EC 6.3.2.3). Catalysed by glutathione synthase: Bphyt_0528.

Cobalamin biosynthesis, anaerobic, uroporphyrinogen III => sirohydrochlorin => cobyrinate a,c-diamide (module M00924, partly present)
(1) Uroporphyrinogen III => Precorrin 2. 2 S-Adenosyl-L-methionine + Uroporphyrinogen III <=> 2 S-Adenosyl-L-homocysteine + Precorrin 2 (R03194, EC 2.1.1.107). Catalysed by uroporphyrin-III C-methyltransferase: Bphyt_0975, Bphyt_1982, Bphyt_4999; uroporphyrinogen III methyltransferase / synthase: Bphyt_1070.
(2) Precorrin 2 => Sirohydrochlorin. Reaction R03947.
(3) Sirohydrochlorin => Cobalt-sirohydrochlorin. Sirohydrochlorin + Cobalt ion <=> Cobalt-sirohydrochlorin + 2 H+ (R05807, EC 4.99.1.3). Catalysed by sirohydrochlorin cobaltochelatase: Bphyt_0981.
(4) Cobalt-sirohydrochlorin => Cobalt-factor III. Cobalt-sirohydrochlorin + S-Adenosyl-L-methionine <=> Cobalt-factor III + S-Adenosyl-L-homocysteine (R05808, EC 2.1.1.151). Catalysed by precorrin-2/cobalt-factor-2 C20-methyltransferase: Bphyt_5371.
(5) Cobalt-factor III => Cobalt-precorrin 4. S-Adenosyl-L-methionine + Cobalt-factor III + Reduced acceptor <=> S-Adenosyl-L-homocysteine + Cobalt-precorrin 4 + Acceptor (R11580, EC 2.1.1.272). Catalysed by cobalt-precorrin 5A hydrolase / cobalt-factor III methyltransferase / precorrin-3B C17-methyltransferase: Bphyt_5372.
(6) Cobalt-precorrin 4 => Cobalt-precorrin 5A. Cobalt-precorrin 4 + S-Adenosyl-L-methionine <=> Cobalt-precorrin 5A + S-Adenosyl-L-homocysteine (R05810, EC 2.1.1.271). Catalysed by precorrin-4/cobalt-precorrin-4 C11-methyltransferase: Bphyt_5365.
(7) Cobalt-precorrin 5A => Cobalt-precorrin 5B. Cobalt-precorrin 5A + H2O <=> Cobalt-precorrin 5B + Acetaldehyde (R07772, EC 3.7.1.12). Catalysed by cobalt-precorrin 5A hydrolase: Bphyt_4998; cobalt-precorrin 5A hydrolase / cobalt-factor III methyltransferase / precorrin-3B C17-methyltransferase: Bphyt_5372.
(8) Cobalt-precorrin 5B => Cobalt-precorrin 6. Cobalt-precorrin 5B + S-Adenosyl-L-methionine <=> Cobalt-precorrin 6 + S-Adenosyl-L-homocysteine (R07773, EC 2.1.1.195). Catalysed by cobalt-precorrin-5B (C1)-methyltransferase: Bphyt_5367.
(9) Cobalt-precorrin 6 => Cobalt-dihydro-precorrin 6. Cobalt-precorrin 6 + NADH + H+ <=> Cobalt-dihydro-precorrin 6 + NAD+ (R05812, EC 1.3.1.106). Catalysed by precorrin-6A/cobalt-precorrin-6A reductase: Bphyt_5366.
(10) Cobalt-dihydro-precorrin 6 => Cobalt-precorrin 7. Cobalt-dihydro-precorrin 6 + S-Adenosyl-L-methionine <=> Cobalt-precorrin 7 + S-Adenosyl-L-homocysteine + CO2 (R07774, EC 2.1.1.196). Catalysed by precorrin-6B C5,15-methyltransferase / cobalt-precorrin-6B C5,C15-methyltransferase: Bphyt_5368.
(11) Cobalt-precorrin 7 => Cobalt-precorrin 8. Cobalt-precorrin 7 + S-Adenosyl-L-methionine <=> Cobalt-precorrin 8 + S-Adenosyl-L-homocysteine (R07775, EC 2.1.1.289). Catalysed by precorrin-6B C5,15-methyltransferase / cobalt-precorrin-6B C5,C15-methyltransferase: Bphyt_5368.
(12) Cobalt-precorrin 8 <=> Cobyrinate (R05814, EC 5.4.99.60). Catalysed by precorrin-8X/cobalt-precorrin-8 methylmutase: Bphyt_5370.
(13) Cobyrinate => Cob(II)yrinate a,c diamide. Cobyrinate + 2 L-Glutamine + 2 ATP + 2 H2O <=> Cob(II)yrinate a,c diamide + 2 L-Glutamate + 2 ADP + 2 Orthophosphate (R05815, EC 6.3.5.11). Catalysed by cobyrinic acid a,c-diamide synthase: Bphyt_4996.

Cobalamin biosynthesis, aerobic, uroporphyrinogen III => precorrin 2 => cobyrinate a,c-diamide (module M00925, partly present)
(1) Uroporphyrinogen III => Precorrin 2. Reaction R03194 (Bphyt_0975, Bphyt_1982, Bphyt_4999, Bphyt_1070), as in step 1 of module M00924.
(2) Precorrin 2 => Precorrin 3A. S-Adenosyl-L-methionine + Precorrin 2 <=> S-Adenosyl-L-homocysteine + Precorrin 3A + H+ (R03948, EC 2.1.1.130). Catalysed by precorrin-2/cobalt-factor-2 C20-methyltransferase: Bphyt_5371.
(3) Precorrin 3A => Precorrin 3B. Precorrin 3A + Oxygen + NADH + H+ <=> Precorrin 3B + NAD+ + H2O (R05217, EC 1.14.13.83). Catalysed by precorrin-3B synthase: Bphyt_5369.
(4) Precorrin 3B => Precorrin 4. S-Adenosyl-L-methionine + Precorrin 3B <=> S-Adenosyl-L-homocysteine + Precorrin 4 (R05180, EC 2.1.1.131). Catalysed by cobalt-precorrin 5A hydrolase / cobalt-factor III methyltransferase / precorrin-3B C17-methyltransferase: Bphyt_5372.
(5) Precorrin 4 => Precorrin 5. S-Adenosyl-L-methionine + Precorrin 4 <=> S-Adenosyl-L-homocysteine + Precorrin 5 (R05181, EC 2.1.1.133). Catalysed by precorrin-4/cobalt-precorrin-4 C11-methyltransferase: Bphyt_5365.
(6) Precorrin 5 => Precorrin 6X. Reaction R05219.
(7) Precorrin 6X => Precorrin 6Y. Precorrin 6Y + NADP+ <=> Precorrin 6X + NADPH + H+ (R05150, EC 1.3.1.54). Catalysed by precorrin-6A/cobalt-precorrin-6A reductase: Bphyt_5366.
(8) Precorrin 6Y => Precorrin 8X. 2 S-Adenosyl-L-methionine + Precorrin 6Y <=> 2 S-Adenosyl-L-homocysteine + Precorrin 8X + CO2 (R05149, EC 2.1.1.132). Catalysed by precorrin-6B C5,15-methyltransferase / cobalt-precorrin-6B C5,C15-methyltransferase: Bphyt_5368.
(9) Precorrin 8X <=> Hydrogenobyrinate (R05177, EC 5.4.99.61). Catalysed by precorrin-8X/cobalt-precorrin-8 methylmutase: Bphyt_5370.
(10) Hydrogenobyrinate => Hydrogenobyrinate a,c diamide. Hydrogenobyrinate + 2 L-Glutamine + 2 ATP + 2 H2O <=> Hydrogenobyrinate a,c diamide + 2 Orthophosphate + 2 L-Glutamate + 2 ADP (R05224, EC 6.3.5.9). Catalysed by cobyrinic acid a,c-diamide synthase: Bphyt_4996.
